R_torques (behzadk/ParaGEM): Reactions with no subsystem
Organism: an organism or community that the file does not name
10 reactions and 11 genes.

1. Alcohol dehydrogenase (propanol) (ALCD3), EC 1.1.1.202
   NAD+ + 1-Propanol <=> H+ + NADH + Propanal  (cytosol)
   Genes: EDK24151_1

2. Alcohol dehydrogenase (butanol) NADP depnedent (ALCD4y), EC 1.1.1, 1.1.1.-, 1.1.1.1
   NADP+ + Butanol => Butanal + H+ + NADPH  (cytosol)
   Genes: EDK23148_1

3. Cysteine lyase (nadph) (CYSLY3)
   L-Cysteine + H+ + NADPH => L-Alanine + Hydrogen sulfide + NADP+  (cytosol)
   Genes: EDK23885_1

4. Biomass reaction (Growth)
   0.0002165 10-Formyltetrahydrofolate + 0.498716 L-Alanine + 0.0002165 S-Adenosyl-L-methionine + 0.28717 L-Arginine + 0.234029 L-Asparagine + 0.234029 L-Aspartate + 52.5472 ATP + 0.00505328 Calcium + 0.00505328 Chloride + 0.00055921 CoA + 9.70851e-05 Co2+ + 0.129616 CTP + 0.000688333 Cu2+ + 0.0889105 L-Cysteine + 0.0254033 DATP + 0.0262295 DCTP + 0.0262295 DGTP + 0.0254033 DTTP + 0.0002165 FAD + 0.00651927 Fe2+ + 0.00758041 Fe3+ + 0.255489 L-Glutamine + 0.255489 L-Glutamate + 0.59478 Glycine + 0.000970851 Glycerol teichoic acid n45 unlinked unsubstituted + 0.000970851 Glycerol teichoic acid n45 unlinked D ala substituted + 0.000970851 Glycerol teichoic acid n45 unlinked glucose substituted + 0.208826 GTP + 47.1848 H2O + 0.0919765 L-Histidine + 0.28206 L-Isoleucine + 0.189503 Potassium + 0.437399 L-Leucine + 4.85426e-05 Lipoteichoic acid n24 linked glucose substituted + 4.85426e-05 Lipoteichoic acid n24 linked N acetyl D glucosamine + 4.85426e-05 Lipoteichoic acid n24 linked D alanine substituted + 4.85426e-05 Lipoteichoic acid n24 linked unsubstituted + 0.333158 L-Lysine + 0.149206 L-Methionine + 0.00842213 Magnesium + 0.0002165 5,10-Methylenetetrahydrofolate + 0.000670858 Mn2+ + 9.70851e-05 Menaquinol 8 + 0.00177763 NAD+ + 0.00043397 NADP+ + 0.00970851 Peptidoglycan subunit of Bacillus subtilis + 0.179865 L-Phenylalanine + 0.214611 L-Proline + 0.0002165 Pyridoxal 5'-phosphate + 0.0002165 Riboflavin + 0.209502 L-Serine + 0.00421155 Sulfate + 0.0002165 5,6,7,8-Tetrahydrofolate + 0.0002165 Thiamine diphosphate + 0.246292 L-Threonine + 0.0551861 L-Tryptophan + 0.133876 L-Tyrosine + 0.139904 UTP + 0.410827 L-Valine + 0.00033106 Zinc => 52.3774 ADP + 52.3774 H+ + 52.3732 Phosphate + 0.751345 Diphosphate  (cytosol)

5. LL-diaminopimelate aminotransferase (DAPNH4T), EC 2.6.1.83
   LL-2,6-Diaminoheptanedioate + 2-Oxoglutarate => L-Glutamate + H+ + H2O + 2,3,4,5-Tetrahydrodipicolinate  (cytosol)
   Genes: EDK25272_1

6. Acetohydroxy acid isomeroreductase (KARA1i), EC 1.1.1.86
   (S)-2-Acetolactate + H+ + NADPH => (R)-2,3-Dihydroxy-3-methylbutanoate + NADP+  (cytosol)
   Genes: EDK24877_1

7. Phosphoglycerate mutase (PGM_1), EC 5.4.2.12
   3-Phospho-D-glycerate <=> D-Glycerate 2-phosphate  (cytosol)
   Genes: EDK24912_1

8. Carbon monoxide dehydrogenase / acetyl-CoA synthase 2 (CODH4_1)
   H2O + Carbon monoxide + Ferredoxin (oxidized form 4:2) => CO2 + 2 H+ + Ferredoxin (reduced form 4:2)  (cytosol)
   Genes: EDK25321_1 and EDK25322_1 and EDK25323_1

9. Ferredoxin : nadp reductase (FRNDPR2r_1)
   H+ + NADH + 2 NADP+ + Ferredoxin (reduced form 4:2) => NAD+ + 2 NADPH + Ferredoxin (oxidized form 4:2)  (cytosol)
   Genes: EDK23150_1

10. Pyruvate synthase (POR_2)
   CoA + Pyruvate + Ferredoxin (oxidized form 4:2) <=> Acetyl-CoA + CO2 + H+ + Ferredoxin (reduced form 4:2)  (cytosol)
   Genes: EDK23823_1

Genes: EDK24151_1, EDK23148_1, EDK25321_1, EDK25322_1, EDK25323_1, EDK23885_1, EDK25272_1, EDK23150_1, EDK24877_1, EDK24912_1, EDK23823_1